Path2Models BMID000000141391: Thiamine metabolism
Organism: Rhodobacter capsulatus (strain ATCC BAA-309 / NBRC 16581 / SB1003)
11 reactions and 16 genes.
The model assigns no subsystems; reactions are grouped by the KEGG pathway of their KEGG reaction, so a group may be only a fragment of its pathway. Arrows are two-way because the pipeline did not curate directions.

- Thiamin triphosphate + ADP <=> ATP + Thiamine diphosphate in the intracellular. ATP:thiamine-diphosphate phosphotransferase (EC 2.7.4.15, 2.7.6.2), encoded by RCAP_RS03785.
- H(+) + AMP + Thiamine diphosphate <=> ATP + Thiamine in the intracellular. ATP:thiamine diphosphotransferase (EC 2.7.6.2), encoded by RCAP_RS03785.
- Thiamin triphosphate + H2O <=> H(+) + Thiamine diphosphate + phosphate in the intracellular. Thiamin-triphosphate phosphohydrolase (EC 3.6.1.28), encoded by RCAP_RS03785.
- ATP + thiamine(1+) monophosphate(2-) <=> ADP + Thiamine diphosphate in the intracellular. ATP:thiamin-phosphate phosphotransferase (EC 2.7.4.16), no gene assigned.
- L-cysteine zwitterion + [Enzyme]-cysteine <=> L-alanine zwitterion + [Enzyme]-S-sulfanylcysteine in the intracellular. L-cysteine:[ThiI] sulfurtransferase (EC 2.8.1.7), encoded by RCAP_RS09310 or RCAP_RS09345 or RCAP_RS11100 or RCAP_RS16150.
- H(+) + ADP + 4-methyl-5-(2-phosphonatooxyethyl)thiazole(2-) <=> ATP + 5-(2-hydroxyethyl)-4-methylthiazole in the intracellular. ATP:4-methyl-5-(2-hydroxyethyl)-thiazole 2-phosphotransferase (EC 2.7.1.50), encoded by thiM or MetaCyc_GJIY_2890_MONOMER.
- 2-Methyl-4-amino-5-hydroxymethylpyrimidine diphosphate + ADP <=> ATP + 4-amino-2-methyl-5-phosphonatomethylpyrimidine(2-) in the intracellular. ATP:4-amino-2-methyl-5-phosphomethylpyrimidine phosphotransferase (EC 2.7.4.7), encoded by thiD or MetaCyc_GJIY_2892_MONOMER.
- H(+) + ADP + 4-amino-2-methyl-5-phosphonatomethylpyrimidine(2-) <=> ATP + 4-amino-5-hydroxymethyl-2-methylpyrimidine in the intracellular. ATP:4-amino-5-hydroxymethyl-2-methylpyrimidine 5-phosphotransferase (EC 2.7.1.49), encoded by thiD or MetaCyc_GJIY_2892_MONOMER.
- H(+) + 2-Methyl-4-amino-5-hydroxymethylpyrimidine diphosphate + 4-methyl-5-(2-phosphonatooxyethyl)thiazole(2-) <=> diphosphate(3-) + thiamine(1+) monophosphate(2-) in the intracellular. 2-methyl-4-amino-5-hydroxymethylpyrimidine-diphosphate:4-methyl-5-(2-phosphoethyl)-thiazole 2-methyl-4-aminopyridine-5-methenyltransferase (EC 2.5.1.3), encoded by RCAP_RS07960 or thiE or MetaCyc_GJIY_1629_MONOMER or MetaCyc_GJIY_2891_MONOMER.
- H(+) + pyruvate + D-glyceraldehyde 3-phosphate <=> CO(2) + 1-deoxy-D-xylulose 5-phosphate(2-) in the intracellular. 1-Deoxy-D-xylulose-5-phosphate pyruvate-lyase (carboxylating) (EC 2.2.1.7), encoded by dxs or dxs or MetaCyc_GJIY_709_MONOMER or MetaCyc_GJIY_3513_MONOMER.
- 2-(2-carboxy-4-methylthiazol-5-yl)ethyl phosphate <=> (R,Z)- 2-(2-carboxy-4-methylthiazol-5(2H)-ylidene)ethyl phosphate in the intracellular. 2-(2-carboxy-4-methylthiazol-5-yl)ethyl phosphate isomerase (EC 5.3.99.10), no gene assigned.

Genes: RCAP_RS03785, RCAP_RS09310, RCAP_RS09345, RCAP_RS11100, RCAP_RS16150, thiM, MetaCyc_GJIY_2890_MONOMER, thiD, MetaCyc_GJIY_2892_MONOMER, RCAP_RS07960, thiE, MetaCyc_GJIY_1629_MONOMER, MetaCyc_GJIY_2891_MONOMER, dxs, MetaCyc_GJIY_709_MONOMER, MetaCyc_GJIY_3513_MONOMER